Listeria_monocytogenes_FSL_R2_561 (opencobra/cobratoolbox): Pentose and glucuronate interconversions
Organism: Listeria monocytogenes
4 reactions and 8 genes.

1. L-arabinitol:NADP oxidoreductase
   L-arabinitol + NADP+ <=> L-arabinose + H+ + NADPH  (cytosol)
   Genes: 393126.8.peg.845

2. Lacaldehyde reductase (R-propane-1,2-diol forming), NADPH
   H+ + (R)-lactaldehyde + NADPH <=> (R)-propane-1,2-diol + NADP+  (cytosol)
   Genes: 393126.8.peg.1178

3. L-ribulose-5-phosphate 3-epimerase
   L-Ribulose 5-phosphate <=> L-Xylulose 5-phosphate  (cytosol)
   Genes: 393126.8.peg.518 or 393126.8.peg.512 or 393126.4.peg.2869 or 393126.8.peg.2755 or 393126.8.peg.1904

4. Rhamnulokinase
   ATP + L-xylulose <=> ADP + H+ + L-Xylulose 1-phosphate  (cytosol)
   Genes: 393126.8.peg.2958